One subsystem of 525245.3 (emmamglass/ProbioticsAndWomensHealth), a genome-scale metabolic model of Gleimia coleocanis DSM 15436: 9 reactions and 4 genes.
The model file names no subsystems; reactions are grouped by the subsystem or pathway that their identifiers have in BiGG, VMH, KEGG or MetaCyc, so a group may be only a fragment of its pathway.
Gene identifiers with a prefix, such as cej:GC089_12810, appear to be sequence matches in KEGG and can belong to other species.

reaction | equation | compartment | EC | gene rule | PMID
Dihydroxy-Acid Dehydratase | 2,3-Dihydroxy-3-methylvalerate → 3MOP + H2O | cytosol | 4.2.1.9 | cej:GC089_12810 | -
(R)-2,3-Dihydroxy-3-methylbutanoate:NADP+ oxidoreductase | NADP + 2,3-Dihydroxy-isovalerate ⇌ NADPH + H+ + 2-Oxo-3-hydroxyisovalerate | cytosol | 1.1.1.86 | actt:DDD63_08720 | -
(S)-2-Acetolactate methylmutase | (2S)-2-hydroxy-2-methyl-3-oxobutanoate ⇌ 2-Oxo-3-hydroxyisovalerate | cytosol | 1.1.1.86, 5.4.99.3 | actt:DDD63_08720 | -
(R)-2,3-Dihydroxy-3-methylpentanoate:NADP+ oxidoreductase | NADP + 2,3-Dihydroxy-3-methylvalerate ⇌ NADPH + H+ + (R)-3-Hydroxy-3-methyl-2-oxopentanoate | cytosol | 1.1.1.86 | actt:DDD63_08720 | -
(S)-2-Aceto-2-hydroxybutanoate:NADP+ oxidoreductase (isomerizing) | 2-Aceto-2-hydroxybutanoate ⇌ (R)-3-Hydroxy-3-methyl-2-oxopentanoate | cytosol | 1.1.1.86, 5.4.99.3 | actt:DDD63_08720 | -
Acetolactate Synthase | Pyruvate + H+ + 2-Oxobutyrate ⇌ CO2 + 2-Aceto-2-hydroxybutanoate | cytosol | 2.2.1.6 | soo:FBF35_06850 or soo:FBF35_06855 | -
(S)-2-acetolactate pyruvate-lyase (carboxylating) | 2 Pyruvate + H+ → CO2 + (2S)-2-hydroxy-2-methyl-3-oxobutanoate | cytosol | 2.2.1.6, 4.1.3.18 | soo:FBF35_06850 or soo:FBF35_06855 | -
(R)-2,3-Dihydroxy-3-methylbutanoate:NADP+ oxidoreductase (isomerizing) | (2S)-2-hydroxy-2-methyl-3-oxobutanoate + NADPH + H+ ⇌ NADP + (2R)-2,3-dihydroxy-3-methylbutanoate | cytosol | 1.1.1.86 | actt:DDD63_08720 | -
(R)-2,3-Dihydroxy-3-methylbutanoate hydro-lyase | (2R)-2,3-dihydroxy-3-methylbutanoate → 3-Methyl-2-oxobutanoate + H2O | cytosol | 4.2.1.9 | cej:GC089_12810 | -

Subsystem: Valine, leucine and isoleucine biosynthesis